AGORA2 Helicobacter pylori N6: O-glycan degradation
Organism: Helicobacter pylori N6
4 reactions and 1 gene.
Reactions are grouped by the subsystem they have in other AGORA2 strains.

- CMP-N-acetyl-beta-neuraminate(2-) + ganglioside GM1 <=> CMP + GD1b + H+ in the cytoplasm. GD1b synthase, encoded by HPN6_RS01525.
- N-Acetyl-D-galactosaminyl-1,4-beta-N-acetylneuraminyl-2,3-alpha-D- galactosyl-1,4-beta-D-glucosylceramide + CMP-N-acetyl-beta-neuraminate(2-) <=> CMP + GD2 + H+ in the cytoplasm. GD2 synthase, encoded by HPN6_RS01525.
- CMP-N-acetyl-beta-neuraminate(2-) + GT1a <=> CMP + GQ1 + H+ in the cytoplasm. GQ1 synthase, encoded by HPN6_RS01525.
- CMP-N-acetyl-beta-neuraminate(2-) + N-acetylneuraminosyl-D-galactosyl-N-acetyl-D-galactosaminyl-(N-acetylneuraminosyl)-D-galactosyl-D-glucosylceramide dianion <=> CMP + GT1b + H+ in the cytoplasm. GT1b synthase, encoded by HPN6_RS01525.